Methionine and cysteine metabolism in an organism or community that the file does not name
Subsystem of ST_LMG18311 (SizheQiu/DLTKcat), a genome-scale metabolic model of an organism or community that the file does not name. It holds 3 reactions and 3 genes.
The model file names no subsystems; reactions are grouped by the subsystem or pathway that their identifiers have in BiGG, VMH, KEGG or MetaCyc, so a group may be only a fragment of its pathway.

reaction | equation | compartment | EC | gene rule | PMID
CYSS3r: cysteine synthase (Thiosulfate) | O-Acetyl-L-serine + Reduced thioredoxin + Thiosulfate <-> Acetate + L-Cysteine + H+ + Sulfite + Oxidized thioredoxin | cytosol | - | stu0846 or stu0366 | -
RHC: ribosylhomocysteinase | H2O + S-Ribosyl-L-homocysteine -> L-Homocysteine + D-Ribose | cytosol | - | - | -
MTHPTGHM: 5 methyltetrahydropteroyltriglutamate homocysteine S methyltransferase | 5 Methyltetrahydropteroyltri L glutamate + L-Homocysteine -> L-Methionine + Tetrahydropteroyltri L glutamate | cytosol | - | stu0785 | -